A KEGG organism pathway
Organism: Amycolatopsis sp. TNS106 (Prokaryotes > Bacteria > Actinomycetota > Amycolatopsis)
Projected from a reference pathway through KEGG orthologs, so not all of it need apply to this organism.
Only part of this genome's gene assignments is listed here.

[Reactions]
- p-Tolualdehyde => Toluate. p-Tolualdehyde + NADP+ + H2O <=> Toluate + NADPH + H+ (R05289, EC 1.2.1.28). Catalysed by benzaldehyde dehydrogenase (NAD): CVV72_24290.
- 2-Methylbenzaldehyde => o-Toluate. 2-Methylbenzaldehyde + NADP+ + H2O <=> o-Toluate + NADPH + H+ (R05663, EC 1.2.1.28). Catalysed by benzaldehyde dehydrogenase (NAD): CVV72_24290.
- 3-Methylbenzaldehyde => m-Methylbenzoate. 3-Methylbenzaldehyde + NADP+ + H2O <=> m-Methylbenzoate + NADPH + H+ (R05664, EC 1.2.1.28). Catalysed by benzaldehyde dehydrogenase (NAD): CVV72_24290.
- 4-Hydroxy-2-oxopentanoate => Pyruvate + Acetaldehyde. Acetaldehyde + Pyruvate <=> 4-Hydroxy-2-oxopentanoate (R00750, EC 4.1.3.39). Catalysed by 4-hydroxy 2-oxovalerate aldolase: dmpG (CVV72_08720), dmpG (CVV72_10015).
- 2-Oxo-5-methyl-cis-muconate => 2-Hydroxy-cis-hex-2,4-dienoate. 2-Oxo-5-methyl-cis-muconate <=> 2-Hydroxy-cis-hex-2,4-dienoate + CO2 (R05374, EC 4.1.1.77). Catalysed by 2-oxo-3-hexenedioate decarboxylase: CVV72_32680.

The pathway described above: Xylene degradation - Amycolatopsis sp. TNS106
KEGG pathway amys00622
Class: Metabolism > Xenobiotics biodegradation and metabolism
